One subsystem of AGORA2 Cutibacterium acnes ATCC 11828, a genome-scale metabolic model of Cutibacterium acnes ATCC 11828, version 2.01: 17 reactions and 25 genes.

reaction | equation | compartment | EC | gene rule | PMID
Hexosaminidase | N,N-diacetylchitobiose + Water ⇌ 2 N-acetyl-D-glucosamine | cytosol | 3.2.1.52 | TIIST44_RS01900 or TIIST44_RS03540 or TIIST44_RS01045 or WP_002533303.1 | -
CDPglucose 4,6-hydro-lyase | CDPglucose → CDP-4-dehydro-6-deoxy-D-glucose + Water | cytosol | 4.2.1.45 | TIIST44_RS03545 or WP_002520766.1 | -
UDPglucosamine 4-epimerase | UDP-glucosamine ⇌ UDP-galactosamine | cytosol | - | TIIST44_RS04940 | -
UDP-N-Acetylglucosamine Diphosphorylase | N-Acetyl-D-glucosamine 1-phosphate + proton + UTP → Diphosphate + UDP-N-acetyl-alpha-D-glucosamine(2-) | cytosol | 2.7.7.23 | 1091045.3.1528_5_4.peg or 1091045.3.2060_5_4.peg | -
UDP-N-acetylglucosamine 2-epimerase | UDP-N-acetyl-alpha-D-glucosamine(2-) ⇌ UDP-N-acetyl-D-mannosamine | cytosol | 5.1.3.14 | TIIST44_RS05365 or WP_002512864.1 | -
beta-1,4-N-acetylmannosaminyltransferase | UDP-N-acetyl-D-mannosamine + Undecaprenyl diphospho N-acetyl-glucosamine ⇌ N-Acetyl-beta-D-mannosaminyl-1,4-N-acetyl-D- glucosaminyldiphosphoundecaprenol + proton + UDP | cytosol | 2.4.1.187 | - | -
UDP-N-acetyl-D-glucosamine 2-epimerase (Hydrolysis) | Water + UDP-N-acetyl-alpha-D-glucosamine(2-) ⇌ N-acetyl-D-mannosamine + proton + UDP | cytosol | 3.2.1.183, 5.1.3.14, 5.1.3.7 | TIIST44_RS05365 or WP_002512864.1 | -
N-acetylneuraminate synthase | N-acetyl-D-mannosamine + Water + Phosphoenolpyruvate → N-acetylneuraminate + hydrogenphosphate | cytosol | 2.5.1.56, 4.1.3.19 | WP_002513519.1 | -
N-Acetyl-D-Mannosamine Kinase | N-acetyl-D-mannosamine + ATP → N-acetyl-D-mannosamine 6-phosphate(2-) + ADP + proton | cytosol | 2.7.1.60 | TIIST44_RS05005 | -
N-Acetylneuraminate 9-Phosphate Pyruvate-Lyase (Pyruvate-Phosphorylating) | N-acetyl-D-mannosamine 6-phosphate(2-) + Water + Phosphoenolpyruvate → N-Acetylneuraminate 9-phosphate + hydrogenphosphate | cytosol | 2.5.1.57 | WP_002513519.1 | -
N-acetylmannosamine 6-phosphate epimerase | N-acetyl-D-mannosamine 6-phosphate(2-) ⇌ N-acetyl-D-glucosamine 6-phosphate(2-) | cytosol | 5.1.3.9 | WP_002513017.1 or TIIST44_RS06110 or WP_002514438.1 or TIIST44_RS02780 | -
N-Acetylglucosamine-6-Phosphate Deacetylase | N-acetyl-D-glucosamine 6-phosphate(2-) + Water → Acetate + D-Glucosamine 6-phosphate | cytosol | 3.5.1.25 | WP_002513223.1 or TIIST44_RS07080 | -
Glucosamine-6-Phosphate Deaminase | D-Glucosamine 6-phosphate + Water → D-Fructose 6-phosphate + Ammonium | cytosol | 3.5.99.6 | TIIST44_RS07040 or WP_002513215.1 | -
Glutamine-Fructose-6-Phosphate Transaminase | D-Fructose 6-phosphate + L-glutamine → D-Glucosamine 6-phosphate + L-glutamate | cytosol | 2.6.1.16 | 1091045.3.373.peg | -
N-Acetyl-D-mannosamine 6-phosphate hydrolase | N-acetyl-D-mannosamine + hydrogenphosphate ⇌ N-acetyl-D-mannosamine 6-phosphate(2-) + Water | cytosol | - | WP_023269140.1 | -
UDP-N-Acetylglucosamine 4-Epimerase | UDP-N-acetyl-alpha-D-glucosamine(2-) ⇌ UDP-N-acetyl-D-galactosamine(2-) | cytosol | 5.1.3.7 | TIIST44_RS04940 | -
UDP-N-acetylglucosamine 1-carboxyvinyltransferase (EC 2.5.1.7) | Phosphoenolpyruvate + UDP-N-acetyl-alpha-D-glucosamine(2-) ⇌ hydrogenphosphate + UDP-N-acetyl-3-O-(1-carboxyvinyl)-D-glucosamine | cytosol | 2.5.1.7 | TIIST44_RS08370 or WP_002513483.1 | -

Genes: WP_002513519.1, WP_002513223.1, TIIST44_RS07080, TIIST44_RS01900, TIIST44_RS03540, TIIST44_RS01045, WP_002533303.1, WP_002513017.1, TIIST44_RS06110, WP_002514438.1, TIIST44_RS02780, TIIST44_RS05005, WP_023269140.1, TIIST44_RS03545, WP_002520766.1, TIIST44_RS04940, TIIST44_RS07040, WP_002513215.1, 1091045.3.373.peg, TIIST44_RS05365, WP_002512864.1, TIIST44_RS08370, WP_002513483.1, 1091045.3.1528_5_4.peg, 1091045.3.2060_5_4.peg

Subsystem: Aminosugar metabolism